Transport, lysosomal in Homo sapiens (part 9 of 28)
Subsystem of Male whole body metabolic reconstruction, Harvetta. (Digital-Metabolic-Twin-Centre/gpuGEM), a genome-scale metabolic model of Homo sapiens. It holds 864 reactions and 25 genes.

293. "V-Type ATPase, H+ Transporting, Lysosomal" (Muscle_ATPasel), EC 3.6.3.14
   H2O [cytosol] + ATP [cytosol] → ADP [cytosol] + Phosphate [cytosol] + Hydrogen Ion [compartment l]
   Genes: ((ATP6V0A4 and ATP6V0B and ATP6V0C and ATP6V0E1 and ATP6V0D2) or (ATP6V0A4 and ATP6V0B and ATP6V0C and ATP6V0E1 and ATP6V0D1) or (ATP6V0B and ATP6V0C and ATP6V0E1 and ATP6V0A1 and ATP6V0D2) or (ATP6V0B and ATP6V0C and ATP6V0E1 and ATP6V0A1 and ATP6V0D1) or (ATP6V0B and ATP6V0C and ATP6V0E1 and ATP6V0A4 and ATP6V0D2) or (ATP6V0B and ATP6V0C and ATP6V0E1 and TCIRG1 and ATP6V0D1) or (ATP6V0B and ATP6V0C and ATP6V0E1 and ATP6V0D2 and ATP6V0A4) or (ATP6V0B and ATP6V0C and ATP6V0E1 and ATP6V0D1 and ATP6V0A2) or (ATP6V0B and ATP6V0C and ATP6V0E1 and TCIRG1 and ATP6V0D2) or (ATP6V0B and ATP6V0C and ATP6V0E1 and ATP6V0A4 and ATP6V0D1) or (ATP6V0B and ATP6V0C and ATP6V0E1 and ATP6V0D2 and ATP6V0A2) or (ATP6V0B and ATP6V0C and ATP6V0E1 and ATP6V0D1 and ATP6V0A4) or (ATP6V0B and ATP6V0C and ATP6V0E1 and TCIRG1 and ATP6V0D2) or (ATP6V0B and ATP6V0C and ATP6V0E1 and TCIRG1 and ATP6V0D1)) and ((ATP6V1D and ATP6V1F and ATP6V1E1 and ATP6V1C2 and ATP6V1A and ATP6V1H and ATP6V1G1 and ATP6V1B2) or (ATP6V1D and ATP6V1F and ATP6V1G3 and ATP6V1C2 and ATP6V1B1 and ATP6V1E2 and ATP6V1H and ATP6V1A) or (ATP6V1D and ATP6V1H and ATP6V1F and ATP6V1G2 and ATP6V1E2 and ATP6V1A and ATP6V1B2 and ATP6V1C1) or (ATP6V1D and ATP6V1F and ATP6V1C2 and ATP6V1G2 and ATP6V1A and ATP6V1E2 and ATP6V1H and ATP6V1B2) or (ATP6V1D and ATP6V1F and ATP6V1G2 and ATP6V1H and ATP6V1E1 and ATP6V1C1 and ATP6V1A and ATP6V1B2) or (ATP6V1D and ATP6V1H and ATP6V1F and ATP6V1G2 and ATP6V1E1 and ATP6V1A and ATP6V1C1 and ATP6V1B2) or (ATP6V1D and ATP6V1H and ATP6V1F and ATP6V1G3 and ATP6V1E1 and ATP6V1B1 and ATP6V1A and ATP6V1C1) or (ATP6V1D and ATP6V1F and ATP6V1C2 and ATP6V1E2 and ATP6V1G3 and ATP6V1H and ATP6V1A and ATP6V1B2) or (ATP6V1D and ATP6V1F and ATP6V1G3 and ATP6V1E1 and ATP6V1B1 and ATP6V1A and ATP6V1H and ATP6V1C1) or (ATP6V1D and ATP6V1F and ATP6V1H and ATP6V1E1 and ATP6V1C2 and ATP6V1G2 and ATP6V1B1 and ATP6V1A) or (ATP6V1D and ATP6V1F and ATP6V1G2 and ATP6V1C1 and ATP6V1A and ATP6V1E2 and ATP6V1H and ATP6V1B2) or (ATP6V1D and ATP6V1H and ATP6V1F and ATP6V1A and ATP6V1E2 and ATP6V1G1 and ATP6V1C1 and ATP6V1B2) or (ATP6V1D and ATP6V1H and ATP6V1F and ATP6V1G2 and ATP6V1C2 and ATP6V1B1 and ATP6V1E2 and ATP6V1A) or (ATP6V1D and ATP6V1F and ATP6V1G2 and ATP6V1B1 and ATP6V1E1 and ATP6V1C1 and ATP6V1A and ATP6V1H) or (ATP6V1D and ATP6V1F and ATP6V1E2 and ATP6V1G3 and ATP6V1H and ATP6V1A and ATP6V1B2 and ATP6V1C1) or (ATP6V1D and ATP6V1H and ATP6V1F and ATP6V1G2 and ATP6V1E2 and ATP6V1C1 and ATP6V1A and ATP6V1B2) or (ATP6V1D and ATP6V1F and ATP6V1H and ATP6V1E1 and ATP6V1B1 and ATP6V1A and ATP6V1G3 and ATP6V1C1) or (ATP6V1D and ATP6V1H and ATP6V1F and ATP6V1G2 and ATP6V1E1 and ATP6V1C1 and ATP6V1B1 and ATP6V1A) or (ATP6V1D and ATP6V1F and ATP6V1E1 and ATP6V1A and ATP6V1H and ATP6V1G3 and ATP6V1C1 and ATP6V1B2) or (ATP6V1D and ATP6V1H and ATP6V1F and ATP6V1G2 and ATP6V1B1 and ATP6V1E2 and ATP6V1C1 and ATP6V1A) or (ATP6V1D and ATP6V1F and ATP6V1G2 and ATP6V1E2 and ATP6V1H and ATP6V1A and ATP6V1B2 and ATP6V1C1) or (ATP6V1D and ATP6V1H and ATP6V1F and ATP6V1B1 and ATP6V1A and ATP6V1E2 and ATP6V1G1 and ATP6V1C1) or (ATP6V1D and ATP6V1H and ATP6V1F and ATP6V1G2 and ATP6V1B1 and ATP6V1E2 and ATP6V1C1 and ATP6V1A) or (ATP6V1D and ATP6V1F and ATP6V1G3 and ATP6V1C2 and ATP6V1B1 and ATP6V1A and ATP6V1E2 and ATP6V1H) or (ATP6V1D and ATP6V1F and ATP6V1C2 and ATP6V1B1 and ATP6V1E2 and ATP6V1G3 and ATP6V1H and ATP6V1A) or (ATP6V1D and ATP6V1F and ATP6V1G2 and ATP6V1B1 and ATP6V1H and ATP6V1E1 and ATP6V1A and ATP6V1C1) or (ATP6V1D and ATP6V1H and ATP6V1F and ATP6V1G3 and ATP6V1E1 and ATP6V1C1 and ATP6V1A and ATP6V1B2) or (ATP6V1D and ATP6V1H and ATP6V1F and ATP6V1G3 and ATP6V1E2 and ATP6V1A and ATP6V1B2 and ATP6V1C1) or (ATP6V1D and ATP6V1F and ATP6V1G3 and ATP6V1E1 and ATP6V1A and ATP6V1H and ATP6V1C1 and ATP6V1B2) or (ATP6V1D and ATP6V1H and ATP6V1F and ATP6V1B1 and ATP6V1E2 and ATP6V1G3 and ATP6V1C1 and ATP6V1A) or (ATP6V1D and ATP6V1F and ATP6V1E2 and ATP6V1G3 and ATP6V1H and ATP6V1C1 and ATP6V1A and ATP6V1B2) or (ATP6V1D and ATP6V1F and ATP6V1C2 and ATP6V1G2 and ATP6V1B1 and ATP6V1E2 and ATP6V1H and ATP6V1A) or (ATP6V1D and ATP6V1H and ATP6V1F and ATP6V1G3 and ATP6V1E1 and ATP6V1C2 and ATP6V1A and ATP6V1B2) or (ATP6V1D and ATP6V1H and ATP6V1F and ATP6V1C2 and ATP6V1A and ATP6V1E2 and ATP6V1G1 and ATP6V1B2) or (ATP6V1D and ATP6V1F and ATP6V1C1 and ATP6V1G2 and ATP6V1A and ATP6V1E2 and ATP6V1H and ATP6V1B2) or (ATP6V1D and ATP6V1F and ATP6V1G3 and ATP6V1B1 and ATP6V1E2 and ATP6V1H and ATP6V1C1 and ATP6V1A) or (ATP6V1D and ATP6V1H and ATP6V1F and ATP6V1E1 and ATP6V1G2 and ATP6V1B1 and ATP6V1A and ATP6V1C1) or (ATP6V1D and ATP6V1F and ATP6V1H and ATP6V1G3 and ATP6V1E1 and ATP6V1C2 and ATP6V1A and ATP6V1B2) or (ATP6V1D and ATP6V1H and ATP6V1F and ATP6V1E1 and ATP6V1C1 and ATP6V1A and ATP6V1G3 and ATP6V1B2) or (ATP6V1D and ATP6V1H and ATP6V1F and ATP6V1G2 and ATP6V1E2 and ATP6V1C1 and ATP6V1A and ATP6V1B2) or (ATP6V1D and ATP6V1F and ATP6V1G2 and ATP6V1H and ATP6V1E1 and ATP6V1A and ATP6V1B2 and ATP6V1C1) or (ATP6V1D and ATP6V1F and ATP6V1G2 and ATP6V1E1 and ATP6V1C1 and ATP6V1A and ATP6V1H and ATP6V1B2) or (ATP6V1D and ATP6V1F and ATP6V1G2 and ATP6V1E2 and ATP6V1H and ATP6V1A and ATP6V1B2 and ATP6V1C1) or (ATP6V1D and ATP6V1F and ATP6V1G3 and ATP6V1E1 and ATP6V1C1 and ATP6V1A and ATP6V1H and ATP6V1B2) or (ATP6V1D and ATP6V1F and ATP6V1G3 and ATP6V1E2 and ATP6V1H and ATP6V1C1 and ATP6V1A and ATP6V1B2) or (ATP6V1D and ATP6V1F and ATP6V1E1 and ATP6V1C1 and ATP6V1A and ATP6V1H and ATP6V1G1 and ATP6V1B2) or (ATP6V1D and ATP6V1F and ATP6V1G2 and ATP6V1B1 and ATP6V1H and ATP6V1E1 and ATP6V1C1 and ATP6V1A) or (ATP6V1D and ATP6V1F and ATP6V1E1 and ATP6V1C2 and ATP6V1A and ATP6V1H and ATP6V1G3 and ATP6V1B2) or (ATP6V1D and ATP6V1H and ATP6V1F and ATP6V1E1 and ATP6V1C2 and ATP6V1A and ATP6V1G1 and ATP6V1B2) or (ATP6V1D and ATP6V1F and ATP6V1G3 and ATP6V1B1 and ATP6V1E2 and ATP6V1H and ATP6V1A and ATP6V1C1) or (ATP6V1D and ATP6V1F and ATP6V1H and ATP6V1G3 and ATP6V1E1 and ATP6V1B1 and ATP6V1A and ATP6V1C1) or (ATP6V1D and ATP6V1F and ATP6V1H and ATP6V1E1 and ATP6V1A and ATP6V1G3 and ATP6V1C1 and ATP6V1B2) or (ATP6V1D and ATP6V1F and ATP6V1A and ATP6V1E2 and ATP6V1H and ATP6V1G1 and ATP6V1C1 and ATP6V1B2) or (ATP6V1D and ATP6V1F and ATP6V1G2 and ATP6V1B1 and ATP6V1E2 and ATP6V1H and ATP6V1C1 and ATP6V1A) or (ATP6V1D and ATP6V1F and ATP6V1H and ATP6V1G3 and ATP6V1E1 and ATP6V1C1 and ATP6V1B1 and ATP6V1A) or (ATP6V1D and ATP6V1H and ATP6V1F and ATP6V1E1 and ATP6V1C2 and ATP6V1G2 and ATP6V1A and ATP6V1B2) or (ATP6V1D and ATP6V1F and ATP6V1G2 and ATP6V1B1 and ATP6V1H and ATP6V1E1 and ATP6V1A and ATP6V1C1) or (ATP6V1D and ATP6V1F and ATP6V1C2 and ATP6V1A and ATP6V1E2 and ATP6V1H and ATP6V1G1 and ATP6V1B2) or (ATP6V1D and ATP6V1H and ATP6V1F and ATP6V1E1 and ATP6V1C1 and ATP6V1A and ATP6V1G1 and ATP6V1B2) or (ATP6V1D and ATP6V1H and ATP6V1F and ATP6V1B1 and ATP6V1G3 and ATP6V1E1 and ATP6V1C1 and ATP6V1A) or (ATP6V1D and ATP6V1H and ATP6V1F and ATP6V1C1 and ATP6V1B1 and ATP6V1A and ATP6V1E2 and ATP6V1G1) or (ATP6V1D and ATP6V1F and ATP6V1E1 and ATP6V1C2 and ATP6V1B1 and ATP6V1A and ATP6V1H and ATP6V1G3) or (ATP6V1D and ATP6V1H and ATP6V1F and ATP6V1G2 and ATP6V1B1 and ATP6V1E2 and ATP6V1A and ATP6V1C1) or (ATP6V1D and ATP6V1H and ATP6V1F and ATP6V1C2 and ATP6V1B1 and ATP6V1A and ATP6V1E2 and ATP6V1G1) or (ATP6V1D and ATP6V1F and ATP6V1H and ATP6V1E1 and ATP6V1C2 and ATP6V1A and ATP6V1G3 and ATP6V1B2) or (ATP6V1D and ATP6V1F and ATP6V1C2 and ATP6V1A and ATP6V1E2 and ATP6V1H and ATP6V1G3 and ATP6V1B2) or (ATP6V1D and ATP6V1F and ATP6V1G2 and ATP6V1H and ATP6V1E1 and ATP6V1A and ATP6V1B2 and ATP6V1C1) or (ATP6V1D and ATP6V1F and ATP6V1G2 and ATP6V1H and ATP6V1E1 and ATP6V1C2 and ATP6V1A and ATP6V1B2) or (ATP6V1D and ATP6V1F and ATP6V1G3 and ATP6V1C2 and ATP6V1A and ATP6V1E2 and ATP6V1H and ATP6V1B2) or (ATP6V1D and ATP6V1F and ATP6V1E1 and ATP6V1C1 and ATP6V1A and ATP6V1H and ATP6V1G3 and ATP6V1B2) or (ATP6V1D and ATP6V1H and ATP6V1F and ATP6V1G3 and ATP6V1B1 and ATP6V1E2 and ATP6V1C1 and ATP6V1A) or (ATP6V1D and ATP6V1F and ATP6V1H and ATP6V1C2 and ATP6V1B1 and ATP6V1A and ATP6V1E2 and ATP6V1G1) or (ATP6V1D and ATP6V1H and ATP6V1F and ATP6V1E2 and ATP6V1G3 and ATP6V1A and ATP6V1B2 and ATP6V1C1) or (ATP6V1D and ATP6V1H and ATP6V1F and ATP6V1C2 and ATP6V1E2 and ATP6V1G3 and ATP6V1A and ATP6V1B2) or (ATP6V1D and ATP6V1F and ATP6V1B1 and ATP6V1G1 and ATP6V1H and ATP6V1E1 and ATP6V1C1 and ATP6V1A) or (ATP6V1D and ATP6V1H and ATP6V1F and ATP6V1E1 and ATP6V1C1 and ATP6V1B1 and ATP6V1A and ATP6V1G1) or (ATP6V1D and ATP6V1F and ATP6V1G2 and ATP6V1B1 and ATP6V1A and ATP6V1E2 and ATP6V1H and ATP6V1C1) or (ATP6V1D and ATP6V1F and ATP6V1H and ATP6V1G3 and ATP6V1E1 and ATP6V1C2 and ATP6V1B1 and ATP6V1A) or (ATP6V1D and ATP6V1F and ATP6V1B1 and ATP6V1G1 and ATP6V1H and ATP6V1E1 and ATP6V1A and ATP6V1C1) or (ATP6V1D and ATP6V1F and ATP6V1G1 and ATP6V1H and ATP6V1E1 and ATP6V1A and ATP6V1B2 and ATP6V1C1) or (ATP6V1D and ATP6V1F and ATP6V1E1 and ATP6V1C2 and ATP6V1B1 and ATP6V1A and ATP6V1H and ATP6V1G1) or (ATP6V1D and ATP6V1H and ATP6V1F and ATP6V1G2 and ATP6V1C2 and ATP6V1E2 and ATP6V1A and ATP6V1B2) or (ATP6V1D and ATP6V1F and ATP6V1E1 and ATP6V1C2 and ATP6V1G2 and ATP6V1B1 and ATP6V1A and ATP6V1H) or (ATP6V1D and ATP6V1F and ATP6V1B1 and ATP6V1E2 and ATP6V1G3 and ATP6V1H and ATP6V1A and ATP6V1C1) or (ATP6V1D and ATP6V1F and ATP6V1B1 and ATP6V1G3 and ATP6V1E1 and ATP6V1C1 and ATP6V1A and ATP6V1H) or (ATP6V1D and ATP6V1H and ATP6V1F and ATP6V1G3 and ATP6V1C2 and ATP6V1B1 and ATP6V1E2 and ATP6V1A) or (ATP6V1D and ATP6V1H and ATP6V1F and ATP6V1E1 and ATP6V1B1 and ATP6V1A and ATP6V1G3 and ATP6V1C1) or (ATP6V1D and ATP6V1H and ATP6V1F and ATP6V1G3 and ATP6V1E2 and ATP6V1C1 and ATP6V1A and ATP6V1B2) or (ATP6V1D and ATP6V1F and ATP6V1E1 and ATP6V1B1 and ATP6V1A and ATP6V1H and ATP6V1G1 and ATP6V1C1) or (ATP6V1D and ATP6V1F and ATP6V1G2 and ATP6V1C2 and ATP6V1B1 and ATP6V1E2 and ATP6V1H and ATP6V1A) or (ATP6V1D and ATP6V1F and ATP6V1H and ATP6V1E1 and ATP6V1C1 and ATP6V1A and ATP6V1G3 and ATP6V1B2) or (ATP6V1D and ATP6V1F and ATP6V1C2 and ATP6V1G2 and ATP6V1E2 and ATP6V1H and ATP6V1A and ATP6V1B2) or (ATP6V1D and ATP6V1F and ATP6V1G2 and ATP6V1B1 and ATP6V1E2 and ATP6V1H and ATP6V1A and ATP6V1C1) or (ATP6V1D and ATP6V1H and ATP6V1F and ATP6V1E1 and ATP6V1A and ATP6V1G1 and ATP6V1C1 and ATP6V1B2) or (ATP6V1D and ATP6V1F and ATP6V1G2 and ATP6V1B1 and ATP6V1A and ATP6V1E2 and ATP6V1H and ATP6V1C1) or (ATP6V1D and ATP6V1F and ATP6V1G2 and ATP6V1B1 and ATP6V1H and ATP6V1E1 and ATP6V1C1 and ATP6V1A) or (ATP6V1D and ATP6V1H and ATP6V1F and ATP6V1G2 and ATP6V1E1 and ATP6V1C1 and ATP6V1A and ATP6V1B2) or (ATP6V1D and ATP6V1F and ATP6V1G2 and ATP6V1H and ATP6V1E1 and ATP6V1C1 and ATP6V1A and ATP6V1B2) or (ATP6V1D and ATP6V1F and ATP6V1G3 and ATP6V1C1 and ATP6V1A and ATP6V1E2 and ATP6V1H and ATP6V1B2) or (ATP6V1D and ATP6V1H and ATP6V1F and ATP6V1G3 and ATP6V1E1 and ATP6V1A and ATP6V1C1 and ATP6V1B2) or (ATP6V1D and ATP6V1F and ATP6V1G2 and ATP6V1C2 and ATP6V1A and ATP6V1E2 and ATP6V1H and ATP6V1B2) or (ATP6V1D and ATP6V1F and ATP6V1G3 and ATP6V1E2 and ATP6V1H and ATP6V1A and ATP6V1B2 and ATP6V1C1) or (ATP6V1D and ATP6V1F and ATP6V1G2 and ATP6V1E1 and ATP6V1A and ATP6V1H and ATP6V1B2 and ATP6V1C1) or (ATP6V1D and ATP6V1F and ATP6V1G2 and ATP6V1B1 and ATP6V1E1 and ATP6V1A and ATP6V1H and ATP6V1C1) or (ATP6V1D and ATP6V1F and ATP6V1H and ATP6V1C2 and ATP6V1A and ATP6V1E2 and ATP6V1G1 and ATP6V1B2) or (ATP6V1D and ATP6V1F and ATP6V1G3 and ATP6V1C1 and ATP6V1B1 and ATP6V1A and ATP6V1E2 and ATP6V1H) or (ATP6V1D and ATP6V1H and ATP6V1F and ATP6V1G2 and ATP6V1B1 and ATP6V1E2 and ATP6V1A and ATP6V1C1) or (ATP6V1D and ATP6V1F and ATP6V1G3 and ATP6V1A and ATP6V1E2 and ATP6V1H and ATP6V1C1 and ATP6V1B2) or (ATP6V1D and ATP6V1F and ATP6V1G3 and ATP6V1E1 and ATP6V1C1 and ATP6V1B1 and ATP6V1A and ATP6V1H) or (ATP6V1D and ATP6V1H and ATP6V1F and ATP6V1G3 and ATP6V1E1 and ATP6V1C2 and ATP6V1B1 and ATP6V1A) or (ATP6V1D and ATP6V1F and ATP6V1H and ATP6V1G3 and ATP6V1E1 and ATP6V1A and ATP6V1C1 and ATP6V1B2) or (ATP6V1D and ATP6V1H and ATP6V1F and ATP6V1G2 and ATP6V1E2 and ATP6V1A and ATP6V1B2 and ATP6V1C1) or (ATP6V1D and ATP6V1F and ATP6V1H and ATP6V1B1 and ATP6V1A and ATP6V1E2 and ATP6V1G1 and ATP6V1C1) or (ATP6V1D and ATP6V1F and ATP6V1H and ATP6V1G3 and ATP6V1E1 and ATP6V1C1 and ATP6V1A and ATP6V1B2) or (ATP6V1D and ATP6V1F and ATP6V1E1 and ATP6V1C2 and ATP6V1G2 and ATP6V1A and ATP6V1H and ATP6V1B2) or (ATP6V1D and ATP6V1F and ATP6V1C1 and ATP6V1G2 and ATP6V1B1 and ATP6V1A and ATP6V1E2 and ATP6V1H) or (ATP6V1D and ATP6V1H and ATP6V1F and ATP6V1G3 and ATP6V1C2 and ATP6V1E2 and ATP6V1A and ATP6V1B2) or (ATP6V1D and ATP6V1F and ATP6V1H and ATP6V1E1 and ATP6V1C2 and ATP6V1B1 and ATP6V1A and ATP6V1G3) or (ATP6V1D and ATP6V1H and ATP6V1F and ATP6V1E1 and ATP6V1C2 and ATP6V1B1 and ATP6V1A and ATP6V1G1) or (ATP6V1D and ATP6V1F and ATP6V1C1 and ATP6V1A and ATP6V1E2 and ATP6V1H and ATP6V1G3 and ATP6V1B2) or (ATP6V1D and ATP6V1F and ATP6V1E1 and ATP6V1A and ATP6V1H and ATP6V1G1 and ATP6V1C1 and ATP6V1B2) or (ATP6V1D and ATP6V1H and ATP6V1F and ATP6V1G2 and ATP6V1E1 and ATP6V1B1 and ATP6V1A and ATP6V1C1) or (ATP6V1D and ATP6V1F and ATP6V1G2 and ATP6V1H and ATP6V1E1 and ATP6V1C2 and ATP6V1B1 and ATP6V1A) or (ATP6V1D and ATP6V1F and ATP6V1C1 and ATP6V1A and ATP6V1E2 and ATP6V1H and ATP6V1G1 and ATP6V1B2) or (ATP6V1D and ATP6V1F and ATP6V1B1 and ATP6V1A and ATP6V1E2 and ATP6V1H and ATP6V1G1 and ATP6V1C1) or (ATP6V1D and ATP6V1F and ATP6V1G2 and ATP6V1E2 and ATP6V1H and ATP6V1C1 and ATP6V1A and ATP6V1B2) or (ATP6V1D and ATP6V1H and ATP6V1F and ATP6V1E1 and ATP6V1C2 and ATP6V1G2 and ATP6V1B1 and ATP6V1A) or (ATP6V1D and ATP6V1H and ATP6V1F and ATP6V1E2 and ATP6V1G3 and ATP6V1C1 and ATP6V1A and ATP6V1B2) or (ATP6V1D and ATP6V1F and ATP6V1E1 and ATP6V1B1 and ATP6V1A and ATP6V1H and ATP6V1G3 and ATP6V1C1) or (ATP6V1D and ATP6V1H and ATP6V1F and ATP6V1C1 and ATP6V1A and ATP6V1E2 and ATP6V1G1 and ATP6V1B2) or (ATP6V1D and ATP6V1F and ATP6V1G2 and ATP6V1E1 and ATP6V1C1 and ATP6V1A and ATP6V1H and ATP6V1B2) or (ATP6V1D and ATP6V1F and ATP6V1G1 and ATP6V1H and ATP6V1E1 and ATP6V1C1 and ATP6V1A and ATP6V1B2) or (ATP6V1D and ATP6V1H and ATP6V1F and ATP6V1E1 and ATP6V1C1 and ATP6V1G2 and ATP6V1B1 and ATP6V1A) or (ATP6V1D and ATP6V1F and ATP6V1G3 and ATP6V1B1 and ATP6V1A and ATP6V1E2 and ATP6V1H and ATP6V1C1) or (ATP6V1D and ATP6V1F and ATP6V1G3 and ATP6V1E1 and ATP6V1C2 and ATP6V1A and ATP6V1H and ATP6V1B2) or (ATP6V1D and ATP6V1F and ATP6V1G2 and ATP6V1A and ATP6V1E2 and ATP6V1H and ATP6V1C1 and ATP6V1B2) or (ATP6V1D and ATP6V1F and ATP6V1G2 and ATP6V1C2 and ATP6V1E2 and ATP6V1H and ATP6V1A and ATP6V1B2) or (ATP6V1D and ATP6V1F and ATP6V1H and ATP6V1C1 and ATP6V1B1 and ATP6V1A and ATP6V1E2 and ATP6V1G1) or (ATP6V1D and ATP6V1H and ATP6V1F and ATP6V1E1 and ATP6V1C2 and ATP6V1A and ATP6V1G3 and ATP6V1B2) or (ATP6V1D and ATP6V1H and ATP6V1F and ATP6V1C2 and ATP6V1G2 and ATP6V1B1 and ATP6V1E2 and ATP6V1A) or (ATP6V1D and ATP6V1F and ATP6V1G2 and ATP6V1E1 and ATP6V1A and ATP6V1H and ATP6V1B2 and ATP6V1C1) or (ATP6V1D and ATP6V1F and ATP6V1G2 and ATP6V1C2 and ATP6V1B1 and ATP6V1A and ATP6V1E2 and ATP6V1H) or (ATP6V1D and ATP6V1F and ATP6V1H and ATP6V1E1 and ATP6V1C2 and ATP6V1A and ATP6V1G1 and ATP6V1B2) or (ATP6V1D and ATP6V1F and ATP6V1C2 and ATP6V1G2 and ATP6V1B1 and ATP6V1A and ATP6V1E2 and ATP6V1H) or (ATP6V1D and ATP6V1H and ATP6V1F and ATP6V1C2 and ATP6V1G2 and ATP6V1E2 and ATP6V1A and ATP6V1B2) or (ATP6V1D and ATP6V1F and ATP6V1B1 and ATP6V1E2 and ATP6V1G3 and ATP6V1H and ATP6V1C1 and ATP6V1A) or (ATP6V1D and ATP6V1F and ATP6V1H and ATP6V1E1 and ATP6V1C2 and ATP6V1G2 and ATP6V1A and ATP6V1B2) or (ATP6V1D and ATP6V1F and ATP6V1G2 and ATP6V1E1 and ATP6V1C2 and ATP6V1B1 and ATP6V1A and ATP6V1H) or (ATP6V1D and ATP6V1H and ATP6V1F and ATP6V1E1 and ATP6V1C1 and ATP6V1G2 and ATP6V1A and ATP6V1B2) or (ATP6V1D and ATP6V1F and ATP6V1H and ATP6V1A and ATP6V1E2 and ATP6V1G1 and ATP6V1C1 and ATP6V1B2) or (ATP6V1D and ATP6V1F and ATP6V1G2 and ATP6V1E2 and ATP6V1H and ATP6V1C1 and ATP6V1A and ATP6V1B2) or (ATP6V1D and ATP6V1F and ATP6V1G2 and ATP6V1B1 and ATP6V1E2 and ATP6V1H and ATP6V1A and ATP6V1C1) or (ATP6V1D and ATP6V1F and ATP6V1G2 and ATP6V1B1 and ATP6V1E2 and ATP6V1H and ATP6V1C1 and ATP6V1A) or (ATP6V1D and ATP6V1F and ATP6V1C1 and ATP6V1B1 and ATP6V1A and ATP6V1E2 and ATP6V1H and ATP6V1G3) or (ATP6V1D and ATP6V1F and ATP6V1G2 and ATP6V1E1 and ATP6V1C2 and ATP6V1A and ATP6V1H and ATP6V1B2) or (ATP6V1D and ATP6V1F and ATP6V1H and ATP6V1C1 and ATP6V1A and ATP6V1E2 and ATP6V1G1 and ATP6V1B2) or (ATP6V1D and ATP6V1F and ATP6V1G3 and ATP6V1C2 and ATP6V1E2 and ATP6V1H and ATP6V1A and ATP6V1B2) or (ATP6V1D and ATP6V1F and ATP6V1C1 and ATP6V1B1 and ATP6V1A and ATP6V1E2 and ATP6V1H and ATP6V1G1) or (ATP6V1D and ATP6V1F and ATP6V1E1 and ATP6V1C1 and ATP6V1B1 and ATP6V1A and ATP6V1H and ATP6V1G1) or (ATP6V1D and ATP6V1H and ATP6V1F and ATP6V1G2 and ATP6V1E1 and ATP6V1C2 and ATP6V1B1 and ATP6V1A) or (ATP6V1D and ATP6V1F and ATP6V1C2 and ATP6V1B1 and ATP6V1A and ATP6V1E2 and ATP6V1H and ATP6V1G1) or (ATP6V1D and ATP6V1F and ATP6V1G3 and ATP6V1E1 and ATP6V1C2 and ATP6V1B1 and ATP6V1A and ATP6V1H) or (ATP6V1D and ATP6V1F and ATP6V1G2 and ATP6V1B1 and ATP6V1E1 and ATP6V1A and ATP6V1H and ATP6V1C1) or (ATP6V1D and ATP6V1H and ATP6V1F and ATP6V1E1 and ATP6V1G2 and ATP6V1A and ATP6V1C1 and ATP6V1B2) or (ATP6V1D and ATP6V1H and ATP6V1F and ATP6V1B1 and ATP6V1E2 and ATP6V1G3 and ATP6V1A and ATP6V1C1) or (ATP6V1D and ATP6V1F and ATP6V1G2 and ATP6V1A and ATP6V1E2 and ATP6V1H and ATP6V1C1 and ATP6V1B2) or (ATP6V1D and ATP6V1H and ATP6V1F and ATP6V1C2 and ATP6V1B1 and ATP6V1E2 and ATP6V1G3 and ATP6V1A) or (ATP6V1D and ATP6V1H and ATP6V1F and ATP6V1G3 and ATP6V1B1 and ATP6V1E2 and ATP6V1A and ATP6V1C1) or (ATP6V1D and ATP6V1F and ATP6V1A and ATP6V1E2 and ATP6V1H and ATP6V1G3 and ATP6V1C1 and ATP6V1B2) or (ATP6V1D and ATP6V1F and ATP6V1G2 and ATP6V1C1 and ATP6V1B1 and ATP6V1A and ATP6V1E2 and ATP6V1H) or (ATP6V1D and ATP6V1H and ATP6V1F and ATP6V1E1 and ATP6V1C2 and ATP6V1B1 and ATP6V1A and ATP6V1G3) or (ATP6V1D and ATP6V1H and ATP6V1F and ATP6V1E1 and ATP6V1B1 and ATP6V1A and ATP6V1G1 and ATP6V1C1) or (ATP6V1D and ATP6V1H and ATP6V1F and ATP6V1E1 and ATP6V1A and ATP6V1G3 and ATP6V1C1 and ATP6V1B2) or (ATP6V1D and ATP6V1F and ATP6V1H and ATP6V1E1 and ATP6V1C2 and ATP6V1B1 and ATP6V1A and ATP6V1G1) or (ATP6V1D and ATP6V1F and ATP6V1B1 and ATP6V1A and ATP6V1E2 and ATP6V1H and ATP6V1G3 and ATP6V1C1) or (ATP6V1D and ATP6V1F and ATP6V1C2 and ATP6V1B1 and ATP6V1A and ATP6V1E2 and ATP6V1H and ATP6V1G3) or (ATP6V1D and ATP6V1H and ATP6V1F and ATP6V1G3 and ATP6V1E1 and ATP6V1C1 and ATP6V1B1 and ATP6V1A) or (ATP6V1D and ATP6V1F and ATP6V1G2 and ATP6V1B1 and ATP6V1E1 and ATP6V1C1 and ATP6V1A and ATP6V1H) or (ATP6V1D and ATP6V1H and ATP6V1F and ATP6V1G2 and ATP6V1E1 and ATP6V1C2 and ATP6V1A and ATP6V1B2) or (ATP6V1D and ATP6V1F and ATP6V1B1 and ATP6V1G3 and ATP6V1H and ATP6V1E1 and ATP6V1C1 and ATP6V1A))

294. Transport of Glucuronate into Lysososme (Muscle_GLCURtly)
   Hydrogen Ion [cytosol] + D-Glucuronic acid [cytosol] ⇌ Hydrogen Ion [compartment l] + D-Glucuronic acid [compartment l]
   Genes: SLC17A5
   MetaNetX MNXR100234

295. "Transport of Iduronate, Lysososmal" (Muscle_IDOURtly)
   Hydrogen Ion [cytosol] + Iduronic acid [cytosol] ⇌ Hydrogen Ion [compartment l] + Iduronic acid [compartment l]
   Genes: SLC17A5
   MetaNetX MNXR100806

296. Choline Phosphate Intracellular Transport (Muscle_CHOLPtl)
   Phosphorylcholine [cytosol] ⇌ Phosphorylcholine [compartment l]
   MetaNetX MNXR96703

297. "Transport of Coenzyme A (Diffusion), Lysosomal" (Muscle_COAtl)
   CoA [cytosol] ⇌ CoA [compartment l]
   MetaNetX MNXR96815

298. "Chondroitin Sulfate B Transport, Extracellular to Lysosome" (Muscle_CSPG_Btly)
   Chondroitin Sulfate B / Dermatan Sulfate (Idoa2S-GalNac4S) Proteoglycan [extracellular space] → Chondroitin Sulfate B / Dermatan Sulfate (Idoa2S-GalNac4S) Proteoglycan [compartment l]
   MetaNetX MNXR96931

299. "Transport of Dephospho Coenzyme A via Diffusion, Lysosomal" (Muscle_DPCOAtl)
   Dephospho-CoA [compartment l] ⇌ Dephospho-CoA [cytosol]
   MetaNetX MNXR97764

300. "Formaldehyde Transport via Diffusion, Lysosomal" (Muscle_FALDtly)
   Formaldehyde [compartment l] ⇌ Formaldehyde [cytosol]
   MetaNetX MNXR99238

301. Transport of Galactosyl Glucosyl Ceramide (Muscle_GALGLUSIDEtl)
   Galactosyl Glucosyl Ceramide [cytosol] ⇌ Galactosyl Glucosyl Ceramide [compartment l]
   MetaNetX MNXR99974

302. Galactose Efflux from Lysosome (Muscle_GALtly)
   D-Galactose [compartment l] → D-Galactose [cytosol]
   MetaNetX MNXR100025

303. Hydrogen Peroxide Lysosomal Transport via Diffusion (Muscle_H2O2tly)
   Hydrogen peroxide [cytosol] ⇌ Hydrogen peroxide [compartment l]
   MetaNetX MNXR98640

304. "H2O Transport, Lysosomal" (Muscle_H2Otly)
   H2O [cytosol] ⇌ H2O [compartment l]
   MetaNetX MNXR98641

305. "Heparan Sulfate Transport, Extracellular to Lysosome" (Muscle_HSPGtly)
   Heparan Sulfate Proteoglycan [extracellular space] → Heparan Sulfate Proteoglycan [compartment l]
   MetaNetX MNXR100739

306. "Methanol Transporter, Lysosomal" (Muscle_MEOHtly)
   Methanol [cytosol] ⇌ Methanol [compartment l]
   MetaNetX MNXR101464

307. Fatty Acid Intracellular Transport (Muscle_Rtotaltl)
   R Total [cytosol] ⇌ R Total [compartment l]
   MetaNetX MNXR104110

308. "Sulfate Transport, Lysosomal" (Muscle_SO4tl)
   Sulfate [compartment l] ⇌ Sulfate [cytosol]
   MetaNetX MNXR104469

309. Sphingosine Intracellular Transport (Muscle_SPHINGStl)
   Sphingosine [cytosol] ⇌ Sphingosine [compartment l]
   MetaNetX MNXR104484

310. Sphingomyelin Intracellular Transport (Muscle_SPHMYLNtl)
   Sphingomyelin [cytosol] ⇌ Sphingomyelin [compartment l]
   MetaNetX MNXR104488

311. UDPacgal Intracellular Transport (Muscle_UDPACGALtl)
   Uridine diphosphate-N-acetylgalactosamine [cytosol] ⇌ Uridine diphosphate-N-acetylgalactosamine [compartment l]
   MetaNetX MNXR105046

312. UDP Intracellular Transport (Muscle_UDPtl)
   Uridine 5'-diphosphate [cytosol] ⇌ Uridine 5'-diphosphate [compartment l]
   MetaNetX MNXR105076

313. Xylose Efflux from Lysosome (Muscle_XYLtly)
   D-Xylose [compartment l] → D-Xylose [cytosol]
   MetaNetX MNXR105270

314. Facilitated Diffusion (Muscle_r1150)
   Phosphate [compartment l] → Phosphate [cytosol]
   MetaNetX MNXR102871

315. "Trihexosyl Ceramide Transport, Lysosomal" (Muscle_THCRMtl)
   Trihexosylceramide (d18:1/12:0) [cytosol] → Trihexosylceramide (d18:1/12:0) [compartment l]

316. HMR_7198 (Muscle_HMR_7198), EC 2.4.1.186
   Protein-Linked Serine Residue (Glycosaminoglycan Attachment Site) [compartment l] ⇌ Protein-Linked Serine Residue (Glycosaminoglycan Attachment Site) [endoplasmic reticulum]

317. HMR_7711 (Muscle_HMR_7711)
   AMP [cytosol] ⇌ AMP [compartment l]

318. N-Acetyl-Galactosamine Lysosomal Efflux (Skin_ACGALtly)
   N-Acetylgalactosamine [compartment l] → N-Acetylgalactosamine [cytosol]
   MetaNetX MNXR95244

319. N-Acetyl-Glucosamine Lysosomal Efflux (Skin_ACGAMtly)
   N-Acetyl-D-glucosamine [compartment l] → N-Acetyl-D-glucosamine [cytosol]
   MetaNetX MNXR95252

320. N-Acetylneuraminate Transport into Lysososme (Skin_ACNAMlt)
   Hydrogen Ion [cytosol] + N-Acetylneuraminic acid [cytosol] ⇌ Hydrogen Ion [compartment l] + N-Acetylneuraminic acid [compartment l]
   Genes: SLC17A5
   MetaNetX MNXR95291

321. Transport of Glucuronate into Lysososme (Skin_GLCURtly)
   Hydrogen Ion [cytosol] + D-Glucuronic acid [cytosol] ⇌ Hydrogen Ion [compartment l] + D-Glucuronic acid [compartment l]
   Genes: SLC17A5
   MetaNetX MNXR100234

322. "Transport of Iduronate, Lysososmal" (Skin_IDOURtly)
   Hydrogen Ion [cytosol] + Iduronic acid [cytosol] ⇌ Hydrogen Ion [compartment l] + Iduronic acid [compartment l]
   Genes: SLC17A5
   MetaNetX MNXR100806